# Valine, leucine and isoleucine degradation - Acinetobacter baumannii ZW85-1
KEGG pathway abaz00280
Organism: Acinetobacter baumannii ZW85-1 (Prokaryotes > Bacteria > other Gammaproteobacteria > Acinetobacter)
The steps and any description are KEGG's general ones. This genome's genes are matched to them by orthology.
Class: Metabolism > Amino acid metabolism

## Leucine degradation, leucine => acetoacetate + acetyl-CoA (module M00036, partly present)
Step 1: L-Leucine <=> 4-Methyl-2-oxopentanoate. L-Leucine + 2-Oxoglutarate <=> 4-Methyl-2-oxopentanoate + L-Glutamate (R01090, EC 2.6.1.42). Catalysed by branched-chain amino acid aminotransferase: P795_2610.
Step 2: 4-Methyl-2-oxopentanoate + Enzyme N6-(lipoyl)lysine => [Dihydrolipoyllysine-residue (2-methylpropanoyl)transferase] S-(3-methylbutanoyl)dihydrolipoyllysine. Reaction R07601 then R07602. No gene is listed for this step.
Step 3: [Dihydrolipoyllysine-residue (2-methylpropanoyl)transferase] S-(3-methylbutanoyl)dihydrolipoyllysine => 3-Methylbutanoyl-CoA + Enzyme N6-(dihydrolipoyl)lysine. Reaction R04097. No gene is listed for this step.
Step 4: Enzyme N6-(dihydrolipoyl)lysine => Enzyme N6-(lipoyl)lysine. Enzyme N6-(dihydrolipoyl)lysine + NAD+ <=> Enzyme N6-(lipoyl)lysine + NADH + H+ (R07618, EC 1.8.1.4). Catalysed by dihydrolipoyl dehydrogenase: P795_2475, P795_3620, P795_8715.
Step 5: From the product of step 3: 3-Methylbutanoyl-CoA => 3-Methylcrotonyl-CoA. 3-Methylbutanoyl-CoA + FAD <=> 3-Methylcrotonyl-CoA + FADH2 (R04095, EC 1.3.8.4, 1.3.8.7). Catalysed by acyl-CoA dehydrogenase: P795_11785, P795_2345, P795_7570, P795_9075; isovaleryl-CoA dehydrogenase: P795_10350.
Step 6: 3-Methylcrotonyl-CoA => 3-Methylglutaconyl-CoA. ATP + 3-Methylcrotonyl-CoA + HCO3- <=> ADP + Orthophosphate + 3-Methylglutaconyl-CoA (R04138, EC 6.4.1.4). Catalysed by 3-methylcrotonyl-CoA carboxylase alpha subunit: P795_10365; 3-methylcrotonyl-CoA carboxylase beta subunit: P795_10355.
Step 7: 3-Methylglutaconyl-CoA <=> (S)-3-Hydroxy-3-methylglutaryl-CoA. (S)-3-Hydroxy-3-methylglutaryl-CoA <=> 3-Methylglutaconyl-CoA + H2O (R02085, EC 4.2.1.18). Catalysed by methylglutaconyl-CoA hydratase: P795_10360.
Step 8: (S)-3-Hydroxy-3-methylglutaryl-CoA => Acetoacetate. (S)-3-Hydroxy-3-methylglutaryl-CoA <=> Acetyl-CoA + Acetoacetate (R01360, EC 4.1.3.4). Catalysed by hydroxymethylglutaryl-CoA lyase: P795_10370.

## Further reactions
- Propanoyl-CoA => (S)-Methylmalonyl-CoA. ATP + Propanoyl-CoA + HCO3- <=> ADP + Orthophosphate + (S)-Methylmalonyl-CoA (R01859, EC 6.4.1.3). Catalysed by acetyl-CoA/propionyl-CoA/long-chain acyl-CoA carboxylase, biotin carboxylase, biotin carboxyl carrier protein: P795_11070.
- (S)-2-Methylbutanoyl-CoA => 2-Methylbut-2-enoyl-CoA. (S)-2-Methylbutanoyl-CoA + Acceptor <=> 2-Methylbut-2-enoyl-CoA + Reduced acceptor (R03172, EC 1.3.8.1, 1.3.8.7). Catalysed by butyryl-CoA dehydrogenase: P795_16625; acyl-CoA dehydrogenase: P795_11785, P795_2345, P795_7570, P795_9075.
- 2-Methylbut-2-enoyl-CoA => (2S,3S)-3-Hydroxy-2-methylbutanoyl-CoA. (2S,3S)-3-Hydroxy-2-methylbutanoyl-CoA <=> 2-Methylbut-2-enoyl-CoA + H2O (R04204, EC 4.2.1.17). Catalysed by enoyl-CoA hydratase: P795_10430, P795_10680, P795_16620; 3-hydroxyacyl-CoA dehydrogenase / enoyl-CoA hydratase / 3-hydroxybutyryl-CoA epimerase: P795_2885; 3-hydroxyacyl-CoA dehydrogenase / enoyl-CoA hydratase / 3-hydroxybutyryl-CoA epimerase / enoyl-CoA isomerase: P795_15745.
- (2S,3S)-3-Hydroxy-2-methylbutanoyl-CoA <=> 2-Methylacetoacetyl-CoA. (2S,3S)-3-Hydroxy-2-methylbutanoyl-CoA + NAD+ <=> 2-Methylacetoacetyl-CoA + NADH + H+ (R04203, EC 1.1.1.35). Catalysed by 3-hydroxyacyl-CoA dehydrogenase / enoyl-CoA hydratase / 3-hydroxybutyryl-CoA epimerase: P795_2885; 3-hydroxyacyl-CoA dehydrogenase / enoyl-CoA hydratase / 3-hydroxybutyryl-CoA epimerase / enoyl-CoA isomerase: P795_15745.
- 2-Methylacetoacetyl-CoA => Propanoyl-CoA + Acetyl-CoA. Propanoyl-CoA + Acetyl-CoA <=> CoA + 2-Methylacetoacetyl-CoA (R00927, EC 2.3.1.16). Catalysed by acetyl-CoA acyltransferase: P795_15750.
- Acetyl-CoA <=> Acetoacetyl-CoA. 2 Acetyl-CoA <=> CoA + Acetoacetyl-CoA (R00238, EC 2.3.1.16, 2.3.1.9). Catalysed by acetyl-CoA C-acetyltransferase: P795_2890, P795_2935, P795_6685, P795_8570; acetyl-CoA acyltransferase: P795_15750.
- 2-Methylpropanoyl-CoA => 2-Methylprop-2-enoyl-CoA. 2-Methylpropanoyl-CoA + Acceptor <=> 2-Methylprop-2-enoyl-CoA + Reduced acceptor (R02661, EC 1.3.8.1, 1.3.8.7). Catalysed by butyryl-CoA dehydrogenase: P795_16625; acyl-CoA dehydrogenase: P795_11785, P795_2345, P795_7570, P795_9075.
- 2-Methylprop-2-enoyl-CoA => (S)-3-Hydroxyisobutyryl-CoA. 2-Methylprop-2-enoyl-CoA + H2O <=> (S)-3-Hydroxyisobutyryl-CoA (R04224, EC 4.2.1.17). Catalysed by enoyl-CoA hydratase: P795_10430, P795_10680, P795_16620; 3-hydroxyacyl-CoA dehydrogenase / enoyl-CoA hydratase / 3-hydroxybutyryl-CoA epimerase: P795_2885; 3-hydroxyacyl-CoA dehydrogenase / enoyl-CoA hydratase / 3-hydroxybutyryl-CoA epimerase / enoyl-CoA isomerase: P795_15745.
- (S)-3-Hydroxyisobutyrate <=> (S)-Methylmalonate semialdehyde. (S)-3-Hydroxyisobutyrate + NAD+ <=> (S)-Methylmalonate semialdehyde + NADH + H+ (R05066, EC 1.1.1.31). Catalysed by 3-hydroxyisobutyrate dehydrogenase: P795_16635.
- 3-Methylcrotonyl-CoA <=> 3-Hydroxyisovaleryl-CoA. 3-Hydroxyisovaleryl-CoA <=> 3-Methylcrotonyl-CoA + H2O (R04137, EC 4.2.1.17). Catalysed by enoyl-CoA hydratase: P795_10430, P795_10680, P795_16620; 3-hydroxyacyl-CoA dehydrogenase / enoyl-CoA hydratase / 3-hydroxybutyryl-CoA epimerase: P795_2885; 3-hydroxyacyl-CoA dehydrogenase / enoyl-CoA hydratase / 3-hydroxybutyryl-CoA epimerase / enoyl-CoA isomerase: P795_15745.
- Acetoacetate <=> Acetoacetyl-CoA. Succinyl-CoA + Acetoacetate <=> Succinate + Acetoacetyl-CoA (R00410, EC 2.8.3.5). Catalysed by 3-oxoacid CoA-transferase subunit A: P795_8555; 3-oxoacid CoA-transferase subunit B: P795_8560.
- L-Valine <=> 3-Methyl-2-oxobutanoic acid. L-Valine + 2-Oxoglutarate <=> 3-Methyl-2-oxobutanoic acid + L-Glutamate (R01214, EC 2.6.1.42). Catalysed by branched-chain amino acid aminotransferase: P795_2610.
- 2-Methyl-3-oxopropanoate => Propanoyl-CoA. 2-Methyl-3-oxopropanoate + CoA + NAD+ <=> Propanoyl-CoA + CO2 + NADH + H+ (R00922, EC 1.2.1.27). Catalysed by malonate-semialdehyde dehydrogenase (acetylating) / methylmalonate-semialdehyde dehydrogenase: P795_16640, P795_5770.
- L-Isoleucine <=> (S)-3-Methyl-2-oxopentanoic acid. L-Isoleucine + 2-Oxoglutarate <=> (S)-3-Methyl-2-oxopentanoic acid + L-Glutamate (R02199, EC 2.6.1.42). Catalysed by branched-chain amino acid aminotransferase: P795_2610.
- L-3-Aminoisobutanoate <=> (S)-Methylmalonate semialdehyde. L-Alanine + (S)-Methylmalonate semialdehyde <=> Pyruvate + L-3-Aminoisobutanoate (R04187, EC 2.6.1.18). Catalysed by beta-alanine--pyruvate transaminase: P795_5765.
